One subsystem of MODEL1603150001 (MetabolicXploration/MetXNetHub.jl), a genome-scale metabolic model of an organism or community that the file does not name: 6 reactions and 7 genes.

- H+ + NADPH(4-) + desmosterol => NADP(3-) + cholesterol in the endoplasmic reticulum. Desmosterol reductase, encoded by g2859. PMID 12121718. Enterocytes stand next to liver in endogenous cholesterol synthesis. in rats they provide 25% of bodys cholesterol. the crypt epithelial cells synthesize maximum cholesterol when compared to other parts of the GI tract (PMCID: PMC292609). Reactions till farnesyl pyrophosphate operates in cytosol, however, further steps including squalene synthase operates in E.R (Harpers illustrated Biochemistry (2009) 28th edition, Lange medical publications, chapter 26, page 224-227). all the cholesterol synthesis enzymes have also been found in peroxisomes (PMID: 12121718), no evidence for enterocyte sub-ce
- 2 H+ + (3S)-3-hydroxy-3-methylglutaryl-CoA + 2 NADPH(4-) => 2 NADP(3-) + coenzyme A(4-) + (R)-mevalonate in the cytoplasm. Hydroxymethylglutaryl CoA reductase (ir) in cytosol, encoded by g5006. Enterocytes stand next to liver in endogenous cholesterol synthesis. in rats they provide 25% of bodys cholesterol. the crypt epithelial cells synthesize maximum cholesterol when compared to other parts of the GI tract (PMCID: PMC292609). enzyme is located in E.R. but has catalytic site facing the cytosol (D.S. Sheriff (2004) Medical biochemistry, 1st edition Jaypee brothers Medical publishers pvt ltd page 502).
- ATP(4-) + (R)-mevalonate => ADP(3-) + H+ + (R)-5-phosphonatomevalonate(3-) in the cytoplasm. mevalonate kinase (atp) cytosol, encoded by g7530. PMID 12121718. Enterocytes stand next to liver in endogenous cholesterol synthesis. in rats they provide 25% of bodys cholesterol. the crypt epithelial cells synthesize maximum cholesterol when compared to other parts of the GI tract (PMCID: PMC292609). Reactions till farnesyl pyrophosphate operates in cytosol, however, further steps including squalene synthase operates in E.R (Harpers illustrated Biochemistry (2009) 28th edition, Lange medical publications, chapter 26, page 224-227). all the cholesterol synthesis enzymes have also been found in peroxisomes (PMID: 12121718), no evidence for enterocyte sub-ce
- ATP(4-) + (R)-5-phosphonatomevalonate(3-) => ADP(3-) + (R)-5-diphosphomevalonic acid in the cytoplasm. phosphomevalonate kinase, cytosol, encoded by g9141. PMID 12121718. Enterocytes stand next to liver in endogenous cholesterol synthesis. in rats they provide 25% of bodys cholesterol. the crypt epithelial cells synthesize maximum cholesterol when compared to other parts of the GI tract (PMCID: PMC292609). Reactions till farnesyl pyrophosphate operates in cytosol, however, further steps including squalene synthase operates in E.R (Harpers illustrated Biochemistry (2009) 28th edition, Lange medical publications, chapter 26, page 224-227). all the cholesterol synthesis enzymes have also been found in peroxisomes (PMID: 12121718), no evidence for enterocyte sub-ce
- ATP(4-) + (R)-5-diphosphomevalonic acid => CO2 + isopentenyl diphosphate(3-) + ADP(3-) + phosphate in the cytoplasm. diphosphomevalonate decarboxylase, cytosol, encoded by g7529. PMID 12121718. Enterocytes stand next to liver in endogenous cholesterol synthesis. in rats they provide 25% of bodys cholesterol. the crypt epithelial cells synthesize maximum cholesterol when compared to other parts of the GI tract (PMCID: PMC292609). Reactions till farnesyl pyrophosphate operates in cytosol, however, further steps including squalene synthase operates in E.R (Harpers illustrated Biochemistry (2009) 28th edition, Lange medical publications, chapter 26, page 224-227). all the cholesterol synthesis enzymes have also been found in peroxisomes (PMID: 12121718), no evidence for enterocyte sub-ce
- isopentenyl diphosphate(3-) <=> prenyl diphosphate(3-) in the cytoplasm. isopentenyl-diphosphate D-isomerase (EC 5.3.3.2), encoded by g23487 or g5387. PMID 12121718. Enterocytes stand next to liver in endogenous cholesterol synthesis. in rats they provide 25% of bodys cholesterol. the crypt epithelial cells synthesize maximum cholesterol when compared to other parts of the GI tract (PMCID: PMC292609). Reactions till farnesyl pyrophosphate operates in cytosol, however, further steps including squalene synthase operates in E.R (Harpers illustrated Biochemistry (2009) 28th edition, Lange medical publications, chapter 26, page 224-227). all the cholesterol synthesis enzymes have also been found in peroxisomes (PMID: 12121718), no evidence for enterocyte sub-ce

Genes: g2859, g9141, g5006, g7529, g23487, g5387, g7530

Subsystem: Squalene and cholesterol synthesis